M_xanthus_model_V3 (BondonMickael/M_xanthus-E_coli-Predation): Terpenoid backbone biosynthesis
Organism: an organism or community that the file does not name
10 reactions and 8 genes.
The model file names no subsystems; reactions are grouped by the subsystem or pathway that their identifiers have in BiGG, VMH, KEGG or MetaCyc, so a group may be only a fragment of its pathway.

1. (R)-Mevalonate:NADP+ oxidoreductase (CoA acylating), EC 1.1.1.34
   2 H+ + HMG-CoA + 2 NADPH => CoA + Mevalonic acid + 2 NADP  (cytosol)
   Genes: MXAN_5020

2. ATP:(R)-mevalonate 5-phosphotransferase, EC 2.7.1.36
   ATP + Mevalonic acid => 5-phosphomevalonate + ADP + H+  (cytosol)
   Genes: MXAN_5019

3. ATP:(R)-5-phosphomevalonate phosphotransferase, EC 2.7.4.2
   5-phosphomevalonate + ATP + H+ => 5-diphosphomevalonate + ADP  (cytosol)
   Genes: MXAN_5017

4. ATP:(R)-5-diphosphomevalonate carboxy-lyase (adding ATP; isopentenyl-diphosphate-forming) [c], EC 4.1.1.33
   5-diphosphomevalonate + ATP => ADP + CO2 + Isopentenyldiphosphate + Phosphate  (cytosol)
   Genes: MXAN_5018

5. trans,trans-Farnesyl-diphosphate:isopentenyl-diphosphate farnesyltranstransferase [c], EC 2.5.1.29
   Farnesyldiphosphate + Isopentenyldiphosphate => Geranylgeranyl diphosphate + H+ + PPi  (cytosol)
   Genes: MXAN_0894 and MXAN_4644

6. Isopentenyl-diphosphate delta3-delta2-isomerase, EC 5.3.3.2
   Isopentenyldiphosphate <=> DMAPP  (cytosol)
   Genes: MXAN_5021

7. Dimethylallyl-diphosphate:isopentenyl-diphosphate, EC 2.5.1.1
   DMAPP + Isopentenyldiphosphate => Geranyldiphosphate + H+ + PPi  (cytosol)

8. Geranyl-diphosphate:isopentenyl-diphosphate geranyltrans-transferase, EC 2.5.1.10
   Geranyldiphosphate + Isopentenyldiphosphate => Farnesyldiphosphate + H+ + PPi  (cytosol)
   Genes: MXAN_4644

9. (2E,6E)-farnesyl-diphosphate:isopentenyl-diphosphate farnesyltranstransferase (adding 5 isopentenyl units) [c], EC 2.5.1.90
   Farnesyldiphosphate + 5 Isopentenyldiphosphate => 5 H+ + Farnesylfarnesylgeraniol + 5 PPi  (cytosol)
   Genes: MXAN_3678

10. PPTT, EC 2.5.1.-, 2.5.1.33
   Isopentenyldiphosphate + pendp => H+ + all-trans-Hexaprenyl diphosphate + PPi  (cytosol)
   Genes: MXAN_3678